Biotin Metabolism (SMP0380855)

Organism: Pseudomonas aeruginosa NCGM2.S1
Category: Metabolite Pathway / Metabolic
Propagated by homology from SMP0000785

Summary:
Biotin (vitamin H or vitamin B7) is the essential cofactor of biotin-dependent carboxylases, such as pyruvate carboxylase and acetyl-CoA carboxylase. In E. coli and many organisms, pimelate thioester is derived from malonyl-ACP. The pathway starts with a malonyl-[acp] interacting with S-adenosylmethionine through a biotin synthesis protein BioC resulting in an S-adenosylhomocysteine and a malonyl-[acp] methyl ester. The latter compound is then involved in the synthesis of a 3-ketoglutaryl-[acp] methyl ester through a 3-oxoacyl-[acyl-carrier-protein] synthase. The compound 3-ketoglutaryl-[acp] methyl ester is reduced by a NADPH-mediated 3-oxoacyl-[acyl-carrier-protein] reductase resulting in a 3R-hydroxyglutaryl-[acp] methyl ester. It is then dehydrated through a (3R)-hydroxymyristoyl-[acp] dehydratase producing an enoylglutaryl-[acp] methyl ester. enoylglutaryl-[acp] methyl ester is then reduced through an NADPH mediated enoyl-acp-reductase [NADH] resulting in a glutaryl-[acp] methyl ester. Continuing, glutaryl-[acp] methyl ester interacts with a malonyl-[acp] through a 3-oxoacyl-[acp] synthase 2 resulting in a 3-ketopimeloyl [acp] methyl ester then is further reduced through an NADPH 3-oxoacyl [acp] reductase producing a 3-hydroxypimeloyl-[acp] methyl ester and then dehydrated by (3R)-hydroxymyristoyl-[acp] dehydratase to produce an enoylpimeloyl-[acp] methyl ester. The product is then reduced by an NADPH-dependent enoyl-[acp]reductase resulting in a pimeloyl-[acp] methyl ester. Reacting with water through a carboxylesterase, pimeloyl-[acp] methyl ester is converted into a pimeloyl-[acp] and a methanol. The pimeloyl-acp reacts with L-alanine through an 8-amino-7-oxononanoate synthase resulting in 8-amino-7-oxononanoate which in turn reacts with S-adenosylmethionine through a 7,8-diaminonanoate transaminase resulting in an S-adenosyl-4-methylthio-2-oxobutanoate and 7,8-diaminononanoate. The latter compound is then dephosphorylated through a dethiobiotin synthetase resulting in a dethiobiotin. This compound interacts with a sulfurated[sulfur carrier), a hydrogen ion, and an S-adenosylmethionine through a biotin synthase to produce biotin and releasing L-methionine and a 5-deoxyadenosine. Finally, biotin is then metabolized by a bifunctional protein resulting in pyrophosphate and biotinyl-5-AMP which in turn reacts with the same protein (bifunctional protein birA resulting in a biotin carboxyl carrying protein. This product then enters fatty acid biosynthesis.